Pyruvate metabolism in Roseburia sp. CAG:471
Subsystem of 1262948.0 (lanl/friendlyNets), a genome-scale metabolic model of Roseburia sp. CAG:471. It holds 5 reactions and 6 genes.
The model file names no subsystems; reactions are grouped by the subsystem or pathway that their identifiers have in BiGG, VMH, KEGG or MetaCyc, so a group may be only a fragment of its pathway.

1. oxaloacetate carboxy-lyase (pyruvate-forming), EC 1.1.1.38, 1.1.1.40, 4.1.1.112
   Oxaloacetate + H+ -> CO2 + Pyruvate  (cytosol)
   Genes: CDD99407.1 or CDD99406.1

2. (R)-Lactate:NAD+ oxidoreductase, EC 1.1.1.28
   D-Lactate + NAD <-> NADH + Pyruvate + H+  (cytosol)
   Genes: CDE01706.1

3. ATP:pyruvate,phosphate phosphotransferase, EC 2.7.9.1
   ATP + Phosphate + Pyruvate -> PPi + AMP + Phosphoenolpyruvate + 2 H+  (cytosol)
   Genes: CDD98541.1

4. Acetyl phosphate phosphohydrolase, EC 3.6.1.7
   H2O + Acetylphosphate -> Phosphate + Acetate + H+  (cytosol)
   Genes: CDE00986.1

5. Acetyl-CoA:formate C-acetyltransferase, EC 2.3.1.54
   Acetyl-CoA + Formate -> CoA + Pyruvate  (cytosol)
   Genes: CDE01852.1